Tryptophan metabolism in Bifidobacterium longum subsp longum CMCC P0001
Subsystem of AGORA2 Bifidobacterium longum subsp longum CMCC P0001, a genome-scale metabolic model of Bifidobacterium longum subsp longum CMCC P0001, version 2.01. It holds 13 reactions and 16 genes.

1. 5-Hydroxy-L-Tryptophan Decarboxy-Lyase, EC 4.1.1.28
   5-hydroxy-L-tryptophan + H+ => CO2 + Serotonin  (cytosol)
   Genes: WP_013139971.1 or WP_007054561.1 or F778_RS0105295 or F778_RS0105270
   MetaNetX MNXR95078

2. 5-Hydroxykynurenamine Decarboxy-Lyase, EC 4.1.1.28
   5-hydroxykynurenine + H+ => 5-Hydroxykynurenamine + CO2  (cytosol)
   Genes: WP_007054561.1 or WP_013139971.1 or F778_RS0105295 or F778_RS0105270
   MetaNetX MNXR279

3. anthranilate synthase, EC 4.1.3.27
   chorismate + L-glutamine => anthranilate + L-glutamate + H+ + Pyruvate  (cytosol)
   Genes: 1266716.3.1635_2.peg or 1266716.3.1799_1.peg or 1266716.3.866_2.peg
   MetaNetX MNXR32743

4. anthranilate phosphoribosyltransferase, EC 2.4.2.18
   anthranilate + 5-Phospho-alpha-D-ribose 1-diphosphate => Diphosphate + N-(5-Phospho-D-ribosyl)anthranilate  (cytosol)
   Genes: 1266716.3.1546_5.peg
   MetaNetX MNXR68365

5. phosphoribosylanthranilate isomerase, EC 5.3.1.24
   N-(5-Phospho-D-ribosyl)anthranilate <=> 1-(2-Carboxyphenylamino)-1-deoxy-D-ribulose 5-phosphate  (cytosol)
   Genes: 1266716.3.387_7.peg
   MetaNetX MNXR4422

6. indole-3-glycerol-phosphate synthase, EC 4.1.1.48
   1-(2-Carboxyphenylamino)-1-deoxy-D-ribulose 5-phosphate + H+ => C-(3-Indolyl)-glycerol 3-phosphate + CO2 + H2O  (cytosol)
   Genes: 1266716.3.974_9_11.peg
   MetaNetX MNXR3091

7. tryptophan synthase (indoleglycerol phosphate), EC 4.2.1.20
   C-(3-Indolyl)-glycerol 3-phosphate + L-serine => Glyceraldehyde 3-phosphate + H2O + L-tryptophan  (cytosol)
   Genes: 1266716.3.973_10.peg or 1266716.3.974_9_11.peg
   MetaNetX MNXR7565

8. (1S,2R)-1-C-(indol-3-yl)glycerol 3-phosphate, EC 4.2.1.20
   C-(3-Indolyl)-glycerol 3-phosphate <=> Glyceraldehyde 3-phosphate + Indole  (cytosol)
   Genes: F778_RS0101450 and F778_RS0101445
   MetaNetX MNXR9546

9. tryptophan synthase (indole), EC 4.2.1.122, 4.2.1.20
   Indole + L-serine => H2O + L-tryptophan  (cytosol)
   Genes: F778_RS0101450 and F778_RS0101445

10. L-Tryptophan Decarboxy-Lyase, EC 4.1.1.28
   H+ + L-tryptophan => CO2 + Tryptamine  (cytosol)
   Genes: WP_013139971.1 or WP_007054561.1 or F778_RS0105270 or F778_RS0105295
   Rhea 30342; KEGG R00685; MetaNetX MNXR101250

11. anthranilate synthase 2, EC 4.1.3.27
   chorismate + Ammonium => anthranilate + H2O + H+ + Pyruvate  (cytosol)
   Genes: F778_RS0105380 and unknown gene
   MetaNetX MNXR81688

12. 5-(2-Formylethyl)-4,6-dihydroxypicolinate: NADP+ Oxidoreductase
   5-(beta-Formylethyl)-4,6-dihydroxypicolinate + H2O + NADP+ <=> 5-(beta-Carboxyethyl)-4,6-dihydroxypicolinate + 2 H+ + NADPH  (cytosol)
   Genes: WP_013140075.1 or F778_RS0105135

13. 5-(2-Formylethyl)-4,6-dihydroxypicolinate: NAD+ Oxidoreductase
   5-(beta-Formylethyl)-4,6-dihydroxypicolinate + H2O + NAD+ <=> 5-(beta-Carboxyethyl)-4,6-dihydroxypicolinate + 2 H+ + NADH  (cytosol)
   Genes: WP_013140075.1 or F778_RS0105135

Genes: WP_013139971.1, WP_007054561.1, F778_RS0105295, F778_RS0105270, 1266716.3.1546_5.peg, 1266716.3.1635_2.peg, 1266716.3.1799_1.peg, 1266716.3.866_2.peg, F778_RS0105380, WP_013140075.1, F778_RS0105135, 1266716.3.974_9_11.peg, 1266716.3.387_7.peg, 1266716.3.973_10.peg, F778_RS0101450, F778_RS0101445